Thiamine metabolism in Lacticaseibacillus rhamnosus
Subsystem of Lactobacillus rhamnosus strain 24 (Tjmoutinho/Lactobacillus), a genome-scale metabolic model of Lacticaseibacillus rhamnosus. It holds 7 reactions and 8 genes.
The model file names no subsystems; reactions are grouped by the subsystem or pathway that their identifiers have in BiGG, VMH, KEGG or MetaCyc, so a group may be only a fragment of its pathway.

1. ATP:thiamine diphosphotransferase (rxn00440_c), EC 2.7.6.2
   ATP + Thiamin <-> AMP + TPP + H+  (cytosol)
   Genes: 47715__SBML_DOTCSBML_DOT__peg_._43

2. ATP:thiamin-phosphate phosphotransferase (rxn00438_c), EC 2.7.4.16
   ATP + H+ + Thiamine phosphate <-> ADP + TPP  (cytosol)
   Genes: 47715__SBML_DOTCSBML_DOT__peg_._2454

3. Thiamin hydrolase (rxn01537_c), EC 3.5.99.2
   H2O + Thiamin -> H+ + Toxopyrimidine + 4-Methyl-5--2-hydroxyethyl-thiazole  (cytosol)
   Genes: 47715__SBML_DOTCSBML_DOT__peg_._2091 or 47715__SBML_DOTCSBML_DOT__peg_._2501

4. ATP:4-amino-5-hydroxymethyl-2-methylpyrimidine 5-phosphotransferase (rxn02484_c), EC 2.7.1.49
   ATP + Toxopyrimidine <-> ADP + H+ + 4-Amino-5-phosphomethyl-2-methylpyrimidine  (cytosol)
   Genes: 47715__SBML_DOTCSBML_DOT__peg_._2095 or 47715__SBML_DOTCSBML_DOT__peg_._431

5. ATP:4-amino-2-methyl-5-phosphomethylpyrimidine phosphotransferase (rxn03108_c), EC 2.7.4.7
   ATP + H+ + 4-Amino-5-phosphomethyl-2-methylpyrimidine <-> ADP + 4-Amino-2-methyl-5-diphosphomethylpyrimidine  (cytosol)
   Genes: 47715__SBML_DOTCSBML_DOT__peg_._2095 or 47715__SBML_DOTCSBML_DOT__peg_._431

6. 2-methyl-4-amino-5-hydroxymethylpyrimidine-diphosphate:4-methyl-5-(2-phosphoethyl)-thiazole 2-methyl-4-aminopyridine-5-methenyltransferase (rxn02305_c), EC 2.5.1.3
   4-Methyl-5--2-phosphoethyl-thiazole + 4-Amino-2-methyl-5-diphosphomethylpyrimidine <-> PPi + Thiamine phosphate  (cytosol)
   Genes: 47715__SBML_DOTCSBML_DOT__peg_._2094

7. ATP:4-methyl-5-(2-hydroxyethyl)-thiazole 2-phosphotransferase (rxn03075_c), EC 2.7.1.50
   ATP + 4-Methyl-5--2-hydroxyethyl-thiazole <-> ADP + H+ + 4-Methyl-5--2-phosphoethyl-thiazole  (cytosol)
   Genes: 47715__SBML_DOTCSBML_DOT__peg_._2093

Genes: 47715__SBML_DOTCSBML_DOT__peg_._2094, 47715__SBML_DOTCSBML_DOT__peg_._2095, 47715__SBML_DOTCSBML_DOT__peg_._431, 47715__SBML_DOTCSBML_DOT__peg_._43, 47715__SBML_DOTCSBML_DOT__peg_._2091, 47715__SBML_DOTCSBML_DOT__peg_._2501, 47715__SBML_DOTCSBML_DOT__peg_._2093, 47715__SBML_DOTCSBML_DOT__peg_._2454